bin41.mdl (vicru93/Community-scale-metabolic-modelling-in-AD): Glycine, serine and threonine metabolism
Organism: an organism or community that the file does not name
19 reactions and 30 genes.
The model file names no subsystems; reactions are grouped by the subsystem or pathway that their identifiers have in BiGG, VMH, KEGG or MetaCyc, so a group may be only a fragment of its pathway.

reaction | equation | compartment | EC | gene rule | PMID
rxn00337_c0: ATP:L-aspartate 4-phosphotransferase | ATP + L-Aspartate ⇌ ADP + 4-Phospho-L-aspartate | cytosol | 2.7.2.4 | bin41_SPAdes_re-assembly_contigs.fa_assembly.RAST.CDS.2236 | -
rxn01643_c0: L-Aspartate-4-semialdehyde:NADP+ oxidoreductase (phosphorylating) | NADPH + H+ + 4-Phospho-L-aspartate → NADP + Phosphate + L-Aspartate4-semialdehyde | cytosol | 1.2.1.11 | bin41_SPAdes_re-assembly_contigs.fa_assembly.RAST.CDS.2235_mRNA and bin41_SPAdes_re-assembly_contigs.fa_assembly.RAST.CDS.2235 | -
rxn01301_c0: L-Homoserine:NAD+ oxidoreductase | NAD + L-Homoserine ⇌ NADH + H+ + L-Aspartate4-semialdehyde | cytosol | 1.1.1.3 | bin41_SPAdes_re-assembly_contigs.fa_assembly.RAST.CDS.2236 | -
rxn01302_c0: L-Homoserine:NADP+ oxidoreductase | NADP + L-Homoserine ⇌ NADPH + H+ + L-Aspartate4-semialdehyde | cytosol | 1.1.1.3 | bin41_SPAdes_re-assembly_contigs.fa_assembly.RAST.CDS.2236 | -
rxn01102_c0: ATP:(R)-glycerate 3-phosphotransferase | ATP + Glycerate → ADP + H+ + 3-Phosphoglycerate | cytosol | 2.7.1.31 | bin41_SPAdes_re-assembly_contigs.fa_assembly.RAST.CDS.2079 and bin41_SPAdes_re-assembly_contigs.fa_assembly.RAST.CDS.2079_mRNA | -
rxn01101_c0: 3-Phospho-D-glycerate:NAD+ 2-oxidoreductase | NAD + 3-Phosphoglycerate ⇌ NADH + H+ + 3-Phosphonooxypyruvate | cytosol | 1.1.1.95 | bin41_SPAdes_re-assembly_contigs.fa_assembly.RAST.CDS.1174_mRNA and bin41_SPAdes_re-assembly_contigs.fa_assembly.RAST.CDS.1875 and bin41_SPAdes_re-assembly_contigs.fa_assembly.RAST.CDS.1875_mRNA and bin41_SPAdes_re-assembly_contigs.fa_assembly.RAST.CDS.1174 | -
rxn02914_c0: 3-Phosphoserine:2-oxoglutarate aminotransferase | 2-Oxoglutarate + phosphoserine ⇌ L-Glutamate + 3-Phosphonooxypyruvate | cytosol | 2.6.1.52 | bin41_SPAdes_re-assembly_contigs.fa_assembly.RAST.CDS.1175_mRNA and bin41_SPAdes_re-assembly_contigs.fa_assembly.RAST.CDS.1175 | -
rxn01069_c0: O-phospho-L-homoserine phosphate-lyase (adding water;L-threonine-forming) | H2O + O-Phospho-L-homoserine → Phosphate + L-Threonine | cytosol | 4.2.3.1, 4.2.99.2 | bin41_SPAdes_re-assembly_contigs.fa_assembly.RAST.CDS.1056_mRNA and bin41_SPAdes_re-assembly_contigs.fa_assembly.RAST.CDS.1056 | -
rxn01068_c0: L-Threonine:NAD+ oxidoreductase | NAD + L-Threonine ⇌ NADH + H+ + L-2-Amino-acetoacetate | cytosol | 1.1.1.103 | bin41_SPAdes_re-assembly_contigs.fa_assembly.RAST.CDS.658 | -
rxn00541_c0: L-threonine acetaldehyde-lyase (glycine-forming) | L-Threonine ⇌ Glycine + Acetaldehyde | cytosol | 4.1.2.5 | bin41_SPAdes_re-assembly_contigs.fa_assembly.RAST.CDS.61_mRNA and bin41_SPAdes_re-assembly_contigs.fa_assembly.RAST.CDS.61 | -
rxn00692_c0: 5,10-Methylenetetrahydrofolate:glycine hydroxymethyltransferase | H2O + Glycine + 5-10-Methylenetetrahydrofolate ⇌ L-Serine + Tetrahydrofolate | cytosol | 2.1.2.1 | bin41_SPAdes_re-assembly_contigs.fa_assembly.RAST.CDS.614_mRNA and bin41_SPAdes_re-assembly_contigs.fa_assembly.RAST.CDS.614 | -
rxn00165_c0: L-serine ammonia-lyase | L-Serine → NH3 + Pyruvate | cytosol | 4.3.1.17, 4.3.1.19 | bin41_SPAdes_re-assembly_contigs.fa_assembly.RAST.CDS.123 | -
rxn06600_c0: S-aminomethyldihydrolipoylprotein:(6S)-tetrahydrofolate aminomethyltransferase (ammonia-forming) | Tetrahydrofolate + S-Aminomethyldihydrolipoylprotein → NH3 + 5-10-Methylenetetrahydrofolate + Dihydrolipolprotein | cytosol | 2.1.2.10 | bin41_SPAdes_re-assembly_contigs.fa_assembly.RAST.CDS.60_mRNA and bin41_SPAdes_re-assembly_contigs.fa_assembly.RAST.CDS.60 and bin41_SPAdes_re-assembly_contigs.fa_assembly.RAST.CDS.1033_mRNA and bin41_SPAdes_re-assembly_contigs.fa_assembly.RAST.CDS.1033 | -
rxn06377_c0: glycine:lipoylprotein oxidoreductase (decarboxylating and acceptor-aminomethylating) | Glycine + H+ + Lipoylprotein → CO2 + S-Aminomethyldihydrolipoylprotein | cytosol | 1.4.4.2 | bin41_SPAdes_re-assembly_contigs.fa_assembly.RAST.CDS.149_mRNA and bin41_SPAdes_re-assembly_contigs.fa_assembly.RAST.CDS.149 | -
rxn04142_c0: L-Allothreonine acetaldehyde-lyase | L-Allothreonine ⇌ Glycine + Acetaldehyde | cytosol | 4.1.2.49, 4.1.2.48, 4.1.2.5 | bin41_SPAdes_re-assembly_contigs.fa_assembly.RAST.CDS.61_mRNA and bin41_SPAdes_re-assembly_contigs.fa_assembly.RAST.CDS.61 | -
rxn00274_c0: Acetyl-CoA:glycine C-acetyltransferase | Acetyl-CoA + Glycine → CoA + L-2-Amino-acetoacetate | cytosol | 2.3.1.29 | bin41_SPAdes_re-assembly_contigs.fa_assembly.RAST.CDS.119 and bin41_SPAdes_re-assembly_contigs.fa_assembly.RAST.CDS.1070 and bin41_SPAdes_re-assembly_contigs.fa_assembly.RAST.CDS.119_mRNA and bin41_SPAdes_re-assembly_contigs.fa_assembly.RAST.CDS.1070_mRNA | -
rxn00599_c0: Succinyl-CoA:glycine C-succinyl-transferase(decarboxylating) | Glycine + H+ + Succinyl-CoA → CoA + CO2 + 5-Aminolevulinate | cytosol | 2.3.1.37 | - | -
rxn10770_c0: choline dehydrogenase | NAD + Choline ⇌ NADH + H+ + Betaine aldehyde | cytosol | 1.1.1.1 | bin41_SPAdes_re-assembly_contigs.fa_assembly.RAST.CDS.1631 | -
rxn00420_c0: O-phospho-L-serine phosphohydrolase | H2O + phosphoserine → Phosphate + L-Serine | cytosol | 3.1.3.3 | - | -

Genes: bin41_SPAdes_re-assembly_contigs.fa_assembly.RAST.CDS.123, bin41_SPAdes_re-assembly_contigs.fa_assembly.RAST.CDS.2236, bin41_SPAdes_re-assembly_contigs.fa_assembly.RAST.CDS.2079, bin41_SPAdes_re-assembly_contigs.fa_assembly.RAST.CDS.2079_mRNA, bin41_SPAdes_re-assembly_contigs.fa_assembly.RAST.CDS.614_mRNA, bin41_SPAdes_re-assembly_contigs.fa_assembly.RAST.CDS.614, bin41_SPAdes_re-assembly_contigs.fa_assembly.RAST.CDS.2235_mRNA, bin41_SPAdes_re-assembly_contigs.fa_assembly.RAST.CDS.2235, bin41_SPAdes_re-assembly_contigs.fa_assembly.RAST.CDS.1056_mRNA, bin41_SPAdes_re-assembly_contigs.fa_assembly.RAST.CDS.1056, bin41_SPAdes_re-assembly_contigs.fa_assembly.RAST.CDS.149_mRNA, bin41_SPAdes_re-assembly_contigs.fa_assembly.RAST.CDS.149, bin41_SPAdes_re-assembly_contigs.fa_assembly.RAST.CDS.1174_mRNA, bin41_SPAdes_re-assembly_contigs.fa_assembly.RAST.CDS.1875, bin41_SPAdes_re-assembly_contigs.fa_assembly.RAST.CDS.1875_mRNA, bin41_SPAdes_re-assembly_contigs.fa_assembly.RAST.CDS.1174, bin41_SPAdes_re-assembly_contigs.fa_assembly.RAST.CDS.60_mRNA, bin41_SPAdes_re-assembly_contigs.fa_assembly.RAST.CDS.60, bin41_SPAdes_re-assembly_contigs.fa_assembly.RAST.CDS.1033_mRNA, bin41_SPAdes_re-assembly_contigs.fa_assembly.RAST.CDS.1033, bin41_SPAdes_re-assembly_contigs.fa_assembly.RAST.CDS.658, bin41_SPAdes_re-assembly_contigs.fa_assembly.RAST.CDS.61_mRNA, bin41_SPAdes_re-assembly_contigs.fa_assembly.RAST.CDS.61, bin41_SPAdes_re-assembly_contigs.fa_assembly.RAST.CDS.1631, bin41_SPAdes_re-assembly_contigs.fa_assembly.RAST.CDS.119, bin41_SPAdes_re-assembly_contigs.fa_assembly.RAST.CDS.1070, bin41_SPAdes_re-assembly_contigs.fa_assembly.RAST.CDS.119_mRNA, bin41_SPAdes_re-assembly_contigs.fa_assembly.RAST.CDS.1070_mRNA, bin41_SPAdes_re-assembly_contigs.fa_assembly.RAST.CDS.1175_mRNA, bin41_SPAdes_re-assembly_contigs.fa_assembly.RAST.CDS.1175